Mergem of iYO844 translated to bigg (mergem v1.1.0) (felipeg210303/GEMcompare): Glyoxylate and dicarboxylate metabolism
Organism: an organism or community that the file does not name
4 reactions and 6 genes.
The model file names no subsystems; reactions are grouped by the subsystem or pathway that their identifiers have in BiGG, VMH, KEGG or MetaCyc, so a group may be only a fragment of its pathway.

reaction | equation | compartment | EC | gene rule | PMID
R_GLYO1: glycine oxidase | gly + h2o + o2 -> glx + h2o2 + nh4 | cytoplasm | 1.4.3.19, 1.4.3.3 | BG13147 | -
R_GLXO1: aldehyde dehydrogenase (glyoxylate, NAD) | glx + h2o + nad -> 2 h + nadh + oxa | cytoplasm | - | BG12582 or BG11355 or BG11903 | -
GLYCTO1: glycolate oxidase | glyclt + o2 -> glx + h2o2 | cytoplasm | 1.1.3.15 | BG12320 | -
R_TARTRDH2: tartrate dehydrogenase | nad + tartr-M <-> h + nadh + oxglyc | cytoplasm | 1.1.1.93 | BG11222 | -

Genes: BG13147, BG12320, BG11222, BG12582, BG11355, BG11903